Path2Models BMID000000141460: Riboflavin metabolism
Organism: Methanobacterium sp. (strain SWAN-1)
13 reactions and 23 genes.
The model assigns no subsystems; reactions are grouped by the KEGG pathway of their KEGG reaction, so a group may be only a fragment of its pathway. Arrows are two-way because the pipeline did not curate directions.

reaction | equation | compartment | EC | gene rule | PMID
CTP:riboflavin 5'-phosphotransferase | H(+) + CDP + flavin mononucleotide <=> riboflavin + CTP(3-) | intracellular | 2.7.1.161 | MSWAN_RS00210 or MetaCyc_GHW8_42_MONOMER | -
6,7-Dimethyl-8-(1-D-ribityl)lumazine:6,7-dimethyl-8-(1-D-ribityl)lumazine 2,3-butanediyltransferase | H(+) + riboflavin + 5-amino-6-(D-ribitylamino)uracil <=> H(+) + 2 6,7-dimethyl-8-(1-D-ribityl)lumazine | intracellular | 2.5.1.9 | ribC or MetaCyc_GHW8_463_MONOMER or MetaCyc_GHW8_2364_MONOMER | -
5-amino-6-(D-ribitylamino)uracil butanedionetransferase | H(+) + 6,7-dimethyl-8-(1-D-ribityl)lumazine + 2 H2O + phosphate <=> H(+) + 1-deoxy-L-glycero-tetrulose 4-phosphate + 5-amino-6-(D-ribitylamino)uracil | intracellular | 2.5.1.78, 2.5.1.9 | ribH or MetaCyc_GHW8_2364_MONOMER | -
R07280 | 5-amino-6-(D-ribitylamino)uracil + phosphate <=> 5-amino-6-(5-phospho-D-ribitylamino)uracil + H2O | intracellular | 3.1.3.- | - | -
5-amino-6-(5-phosphoribitylamino)uracil:NADP+ 1'-oxidoreductase | H(+) + 5-amino-6-(5-phospho-D-ribosylamino)uracil + NADPH <=> 5-amino-6-(5-phospho-D-ribitylamino)uracil + NADP(+) | intracellular | 1.1.1.193 | MetaCyc_GHW8_497_MONOMER | -
2,5-diamino-6-(5-phospho-D-ribitylamino)pyrimidin-4(3H)-one:NADP+ 1'-oxidoreductase | H(+) + NADPH + 2,5-diamino-4-hydroxy-6-(5-phosphonatoribosylamino)pyrimidine(3-) <=> 2,5-diamino-6-(1-D-ribitylamino)pyrimidin-4(3H)-one 5'-phosphate + NADP(+) | intracellular | 1.1.1.302 | MSWAN_RS02440 | -
2,5-diamino-6-(5-phospho-D-ribitylamino)pyrimidin-4(3H)-one:NAD+ 1'-oxidoreductase | H(+) + NADH(2-) + 2,5-diamino-4-hydroxy-6-(5-phosphonatoribosylamino)pyrimidine(3-) <=> 2,5-diamino-6-(1-D-ribitylamino)pyrimidin-4(3H)-one 5'-phosphate + NAD(+) | intracellular | 1.1.1.302 | MSWAN_RS02440 | -
FMNH2:NADP+ oxidoreductase | 2 H(+) + flavin mononucleotide + NADPH <=> FMNH2 + NADP(+) | intracellular | 1.5.1.-, 1.5.1.29, 1.5.1.38, 1.5.1.39 | MetaCyc_GHW8_16_MONOMER or MetaCyc_GHW8_374_MONOMER or MetaCyc_GHW8_1311_MONOMER or MetaCyc_GHW8_2145_MONOMER or MetaCyc_GHW8_2146_MONOMER or MetaCyc_GHW8_2216_MONOMER or MetaCyc_GHW8_2268_MONOMER | -
D-ribulose 5-phosphate formate-lyase (L-3,4-dihydroxybutan-2-one 4-phosphate-forming) | H(+) + 1-deoxy-L-glycero-tetrulose 4-phosphate + formate <=> D-ribulose 5-phosphate(2-) | intracellular | 4.1.99.12 | ribB or ribB or MetaCyc_GHW8_41_MONOMER or MetaCyc_GHW8_531_MONOMER | -
ATP:riboflavin 5'-phosphotransferase | H(+) + flavin mononucleotide + ADP <=> riboflavin + ATP | intracellular | 2.7.1.26 | MSWAN_RS00210 or MetaCyc_GHW8_42_MONOMER | -
GTP 8,9-hydrolase (phosphate-forming) | 3 H2O + GTP <=> 2 H(+) + 2-amino-5-formylamino-6-(1-D-ribosylamino)pyrimidin-4(3H)-one 5'-phosphate + 2 phosphate | intracellular | 3.5.4.29 | MSWAN_RS01015 or MetaCyc_GHW8_207_MONOMER | -
2-amino-5-formylamino-6-(5-phospho-D-ribosylamino)pyrimidin-4(3H)-one amidohydrolase | H2O + 2-amino-5-formylamino-6-(1-D-ribosylamino)pyrimidin-4(3H)-one 5'-phosphate <=> H(+) + formate + 2,5-diamino-4-hydroxy-6-(5-phosphonatoribosylamino)pyrimidine(3-) | intracellular | 3.5.1.102 | MetaCyc_GHW8_515_MONOMER | -
ATP:FMN adenylyltransferase | H(+) + ATP + flavin mononucleotide <=> diphosphate(3-) + FAD | intracellular | 2.7.7.2 | MSWAN_RS03305 or MetaCyc_GHW8_676_MONOMER | -

Genes: ribB, MetaCyc_GHW8_41_MONOMER, MetaCyc_GHW8_531_MONOMER, ribH, MetaCyc_GHW8_2364_MONOMER, ribC, MetaCyc_GHW8_463_MONOMER, MSWAN_RS00210, MetaCyc_GHW8_42_MONOMER, MSWAN_RS02440, MSWAN_RS01015, MetaCyc_GHW8_207_MONOMER, MSWAN_RS03305, MetaCyc_GHW8_676_MONOMER, MetaCyc_GHW8_515_MONOMER, MetaCyc_GHW8_16_MONOMER, MetaCyc_GHW8_374_MONOMER, MetaCyc_GHW8_1311_MONOMER, MetaCyc_GHW8_2145_MONOMER, MetaCyc_GHW8_2146_MONOMER, MetaCyc_GHW8_2216_MONOMER, MetaCyc_GHW8_2268_MONOMER, MetaCyc_GHW8_497_MONOMER